A KEGG organism pathway
Organism: Halomonas sp. A020 (Prokaryotes > Bacteria > other Gammaproteobacteria > Halomonas)
Genes are placed on KEGG's reference pathway by orthology. The organism may not use every step.

Reaction sequence 1
(1) Chorismate <=> 4-Hydroxybenzoate. 4-Hydroxybenzoate + Pyruvate <=> Chorismate (R01302, EC 4.1.3.40). Catalysed by chorismate lyase: ubiC (HaloA020_10930).
(2) 4-Hydroxybenzoate + all-trans-Polyprenyl diphosphate => 4-Hydroxy-3-polyprenylbenzoate. all-trans-Polyprenyl diphosphate + 4-Hydroxybenzoate <=> 4-Hydroxy-3-polyprenylbenzoate + Diphosphate (R05000, EC 2.5.1.39). Catalysed by 4-hydroxybenzoate polyprenyltransferase: ubiA (HaloA020_10920).
(3) 4-Hydroxy-3-polyprenylbenzoate => 2-Polyprenylphenol. 2-Polyprenylphenol + CO2 <=> 4-Hydroxy-3-polyprenylbenzoate (R04985, EC 4.1.1.98). Catalysed by 4-hydroxy-3-polyprenylbenzoate decarboxylase: ubiD (HaloA020_16480); flavin prenyltransferase: ubiX (HaloA020_26490).
(4) 2-Polyprenylphenol => 2-Polyprenyl-6-hydroxyphenol. 2-Polyprenylphenol + NADPH + H+ + Oxygen <=> 2-Polyprenyl-6-hydroxyphenol + NADP+ + H2O (R08768, EC 1.14.13.240). Catalysed by 2-polyprenylphenol 6-hydroxylase: HaloA020_12170.
(5) 2-Polyprenyl-6-hydroxyphenol => 2-Polyprenyl-6-methoxyphenol. 2-Polyprenyl-6-hydroxyphenol + S-Adenosyl-L-methionine <=> 2-Polyprenyl-6-methoxyphenol + S-Adenosyl-L-homocysteine (R08769, EC 2.1.1.222). Catalysed by 2-polyprenyl-6-hydroxyphenyl methylase / 3-demethylubiquinone-9 3-methyltransferase: ubiG (HaloA020_30480).
(6) 2-Polyprenyl-6-methoxyphenol => 2-Methoxy-6-all-trans-polyprenyl-1,4-benzoquinol. 2-Polyprenyl-6-methoxyphenol + Oxygen <=> 2-Methoxy-6-all-trans-polyprenyl-1,4-benzoquinol + H2O (R12658, EC 1.14.13.-). Catalysed by 2-octaprenyl-6-methoxyphenol hydroxylase: ubiH (HaloA020_12160).
(7) 2-Methoxy-6-all-trans-polyprenyl-1,4-benzoquinol => 5-Methoxy-2-methyl-3-(all-trans-polyprenyl)benzene-1,4-diol. S-Adenosyl-L-methionine + 2-Methoxy-6-all-trans-polyprenyl-1,4-benzoquinol <=> S-Adenosyl-L-homocysteine + 5-Methoxy-2-methyl-3-(all-trans-polyprenyl)benzene-1,4-diol (R09737, EC 2.1.1.201). Catalysed by demethylmenaquinone methyltransferase / 2-methoxy-6-polyprenyl-1,4-benzoquinol methylase: ubiE (HaloA020_04840).
(8) 5-Methoxy-2-methyl-3-(all-trans-polyprenyl)benzene-1,4-diol => 3-Demethylubiquinol. 5-Methoxy-2-methyl-3-(all-trans-polyprenyl)benzene-1,4-diol + Reduced acceptor + Oxygen <=> 3-Demethylubiquinol + Acceptor + H2O (R12067, EC 1.14.99.60). Catalysed by 3-demethoxyubiquinol 3-hydroxylase: HaloA020_18550.
(9) 3-Demethylubiquinol => Ubiquinol. S-Adenosyl-L-methionine + 3-Demethylubiquinol <=> S-Adenosyl-L-homocysteine + Ubiquinol (R12657, EC 2.1.1.64). Catalysed by 2-polyprenyl-6-hydroxyphenyl methylase / 3-demethylubiquinone-9 3-methyltransferase: ubiG.

Further reactions
Demethylmenaquinol => Menaquinol. Demethylmenaquinol + S-Adenosyl-L-methionine <=> Menaquinol + S-Adenosyl-L-homocysteine (R09736, EC 2.1.1.163). Catalysed by demethylmenaquinone methyltransferase / 2-methoxy-6-polyprenyl-1,4-benzoquinol methylase: ubiE.
Phylloquinone => Phylloquinol. Phylloquinone + NADH + H+ <=> Phylloquinol + NAD+ (R03816, EC 1.6.5.2). Catalysed by NAD(P)H dehydrogenase (quinone): HaloA020_01680; NAD(P)H dehydrogenase (quinone): HaloA020_00580, HaloA020_30200.
Links 2-Polyprenyl-3-methyl-6-methoxy-1,4-benzoquinone and 2-Polyprenyl-3-methyl-5-hydroxy-6-methoxy-1,4-benzoquinone. 2-Polyprenyl-3-methyl-6-methoxy-1,4-benzoquinone + Reduced acceptor + Oxygen <=> 2-Polyprenyl-3-methyl-5-hydroxy-6-methoxy-1,4-benzoquinone + Acceptor + H2O (R08775, EC 1.14.13.-). Catalysed by 3-demethoxyubiquinol 3-hydroxylase: HaloA020_18550.
Menaquinone => Menaquinol. Menaquinone + H+ + NADH <=> Menaquinol + NAD+ (R02964, EC 1.6.5.2). Catalysed by NAD(P)H dehydrogenase (quinone): HaloA020_01680; NAD(P)H dehydrogenase (quinone): HaloA020_00580, HaloA020_30200.
2-Polyprenyl-6-methoxyphenol + Oxygen <=> 2-Polyprenyl-6-methoxy-1,4-benzoquinone + H2O (R08773, EC 1.14.13.-). Catalysed by 2-octaprenyl-6-methoxyphenol hydroxylase: ubiH.
2-Polyprenyl-6-methoxy-1,4-benzoquinone + S-Adenosyl-L-methionine <=> 2-Polyprenyl-3-methyl-6-methoxy-1,4-benzoquinone + S-Adenosyl-L-homocysteine (R08774). Catalysed by demethylmenaquinone methyltransferase / 2-methoxy-6-polyprenyl-1,4-benzoquinol methylase: ubiE.

The pathway described above: Ubiquinone and other terpenoid-quinone biosynthesis - Halomonas sp. A020
KEGG pathway haaz00130
Class: Metabolism > Metabolism of cofactors and vitamins

Modules complete in this genome
Ubiquinone biosynthesis, prokaryotes, chorismate (+ polyprenyl-PP) => ubiquinol (M00117)
